Lysine metabolism in Enterobacter cancerogenus ATCC 35316
Subsystem of AGORA 1.03 Enterobacter cancerogenus ATCC 35316, a genome-scale metabolic model of Enterobacter cancerogenus ATCC 35316. It holds 10 reactions and 9 genes.

1. 6-Amino-2-oxohexanoate cyclation
   6-amino-2-oxohexanoic acid <-> 1-piperideine-2-carboxylate + H2O  (cytosol)

2. dihydrodipicolinate synthase
   L-Aspartate 4-semialdehyde + pyruvate -> 2,3-Dihydrodipicolinate + 2 H2O + H+  (cytosol)
   Genes: 500639.8.peg.224 or 500639.8.peg.834

3. dihydrodipicolinate reductase (NADPH), EC 1.3.1.26
   2,3-Dihydrodipicolinate + H+ + NADPH -> NADP+ + 2,3,4,5-Tetrahydrodipicolinate  (cytosol)
   Genes: 500639.8.peg.490

4. tetrahydrodipicolinate succinylase, EC 2.3.1.117
   H2O + Succinyl-CoA + 2,3,4,5-Tetrahydrodipicolinate -> CoA + N-Succinyl-2-L-amino-6-oxoheptanedioate  (cytosol)
   Genes: 500639.8.peg.362

5. succinyldiaminopimelate transaminase, EC 2.6.1.17
   2-Oxoglutarate + N-Succinyl-LL-2,6-diaminoheptanedioate <-> L-glutamate(1-) + N-Succinyl-2-L-amino-6-oxoheptanedioate  (cytosol)
   Genes: 500639.8.peg.2997

6. L-2-Amino-6-oxopimelate conversion to 2,3,4,5-Tetrahydrodipicolinate (spontaneous)
   L-2-Amino-6-oxopimelate -> H2O + H+ + 2,3,4,5-Tetrahydrodipicolinate  (cytosol)

7. succinyl-diaminopimelate desuccinylase, EC 3.5.1.18
   H2O + N-Succinyl-LL-2,6-diaminoheptanedioate -> LL-2,6-Diaminoheptanedioate + Succinate  (cytosol)
   Genes: 500639.8.peg.217

8. diaminopimelate epimerase, EC 5.1.1.7
   LL-2,6-Diaminoheptanedioate <-> meso-2,6-Diaminoheptanedioate  (cytosol)
   Genes: 500639.8.peg.4167

9. diaminopimelate decarboxylase, EC 4.1.1.20
   meso-2,6-Diaminoheptanedioate + H+ -> CO2 + L-lysinium(1+)  (cytosol)
   Genes: 500639.8.peg.3424

10. lysine decarboxylase, EC 4.1.1.18
   H+ + L-lysinium(1+) -> 1,5-Diaminopentane + CO2  (cytosol)
   Genes: 500639.8.peg.342

Genes: 500639.8.peg.3424, 500639.8.peg.4167, 500639.8.peg.490, 500639.8.peg.224, 500639.8.peg.834, 500639.8.peg.342, 500639.8.peg.217, 500639.8.peg.2997, 500639.8.peg.362